Transport, extracellular in Streptococcus agalactiae GB00999 (part 1 of 3)
Subsystem of AGORA2 Streptococcus agalactiae GB00999, a genome-scale metabolic model of Streptococcus agalactiae GB00999, version 2.01. It holds 473 reactions and 125 genes.

1. Transport of D-Glucuronate (in),1-hydroxy S-ibuprofen-glucuronide (1HIBUPGLU_St)
   1-hydroxy S-ibuprofen-glucuronide [extracellular space] → 1-hydroxy S-ibuprofen-glucuronide [cytosol]
   Genes: 1154969.3.849_58.peg

2. beta-glucuronidase reaction product export,1-hydroxy S-ibuprofen (1HIBUP_Ste)
   1-hydroxy S-ibuprofen [cytosol] → 1-hydroxy S-ibuprofen [extracellular space]

3. transport of D-Glucuronate 1-OH-midazolam-glucuronide (1HMDGLUCt)
   1-OH-midazolam-glucuronide [extracellular space] → 1-OH-midazolam-glucuronide [cytosol]
   Genes: 1154969.3.849_58.peg

4. beta-glucuronidase reaction product export 1-OH-midazolam (1OHMDZte)
   1-OH-midazolam [cytosol] → 1-OH-midazolam [extracellular space]

5. transport of D-Glucuronate 2-hydroxy-atorvastatin-acyl-glucuronide (2HATVACIDGLUCt)
   2-hydroxy-atorvastatin-acyl-glucuronide [extracellular space] → 2-hydroxy-atorvastatin-acyl-glucuronide [cytosol]
   Genes: 1154969.3.849_58.peg

6. beta-glucuronidase reaction product export 2-hydroxy-atorvastatin-acid / ortho-hydroxy-atorvastatin acid (2HATVACIDte)
   2-hydroxy-atorvastatin-acid / ortho-hydroxy-atorvastatin acid [cytosol] → 2-hydroxy-atorvastatin-acid / ortho-hydroxy-atorvastatin acid [extracellular space]

7. transport of D-Glucuronate 2-hydroxy-atorvastatin-lactone-glucuronide (2HATVLACGLUCt)
   2-hydroxy-atorvastatin-lactone-glucuronide [extracellular space] → 2-hydroxy-atorvastatin-lactone-glucuronide [cytosol]
   Genes: 1154969.3.849_58.peg

8. beta-glucuronidase reaction product export 2-hydroxy-atorvastatin-lactone / ortho-hydroxy-atorvastatin lactone (2HATVLACte)
   2-hydroxy-atorvastatin-lactone / ortho-hydroxy-atorvastatin lactone [cytosol] → 2-hydroxy-atorvastatin-lactone / ortho-hydroxy-atorvastatin lactone [extracellular space]

9. Transport of D-Glucuronate (in),2-hydroxy S-ibuprofen-glucuronide (2HIBUPGLU_St)
   2-hydroxy S-ibuprofen-glucuronide [extracellular space] → 2-hydroxy S-ibuprofen-glucuronide [cytosol]
   Genes: 1154969.3.849_58.peg

10. beta-glucuronidase reaction product export,2-hydroxy-S-ibuprofen (2HIBUP_Ste)
   2-hydroxy-S-ibuprofen [cytosol] → 2-hydroxy-S-ibuprofen [extracellular space]

11. transport of D-Glucuronate 2-Hydroxy Carbamazepine Glucuronide (2OH_CBZ_GLCt)
   2-Hydroxy Carbamazepine Glucuronide [extracellular space] → 2-Hydroxy Carbamazepine Glucuronide [cytosol]
   Genes: 1154969.3.849_58.peg

12. beta-glucuronidase reaction product export 2-Hydroxycarbamazepine (2OH_CBZte)
   2-Hydroxycarbamazepine [cytosol] → 2-Hydroxycarbamazepine [extracellular space]

13. transport of D-Glucuronate 2-Hydroxymetronidazole Glucuronide (2OH_MTZ_GLCt)
   2-Hydroxymetronidazole Glucuronide [extracellular space] → 2-Hydroxymetronidazole Glucuronide [cytosol]
   Genes: 1154969.3.849_58.peg

14. beta-glucuronidase reaction product export 2-Hydroxymetronidazole (2OH_MTZte)
   2-Hydroxymetronidazole [cytosol] → 2-Hydroxymetronidazole [extracellular space]

15. Transport of D-Glucuronate (in),3-hydroxy S-ibuprofen-glucuronide (3HIBUPGLU_St)
   3-hydroxy S-ibuprofen-glucuronide [extracellular space] → 3-hydroxy S-ibuprofen-glucuronide [cytosol]
   Genes: 1154969.3.849_58.peg

16. beta-glucuronidase reaction product export,3-hydroxy S-ibuprofen (3HIBUP_Ste)
   3-hydroxy S-ibuprofen [cytosol] → 3-hydroxy S-ibuprofen [extracellular space]

17. beta-glucuronidase reaction product export 3-methoxy-acetaminophen (3MEACMPte)
   3-methoxy-acetaminophen [cytosol] → 3-methoxy-acetaminophen [extracellular space]

18. transport of D-Glucuronate 3-Hydroxy Carbamazepine Glucuronide (3OH_CBZ_GLCt)
   3-Hydroxy Carbamazepine Glucuronide [extracellular space] → 3-Hydroxy Carbamazepine Glucuronide [cytosol]
   Genes: 1154969.3.849_58.peg

19. beta-glucuronidase reaction product export 3-Hydroxycarbamazepine (3OH_CBZte)
   3-Hydroxycarbamazepine [cytosol] → 3-Hydroxycarbamazepine [extracellular space]

20. transport of D-Glucuronate 3-Hydroxydesloratadine Glucuronide (3OH_DLOR_GLCt)
   3-Hydroxydesloratadine Glucuronide [extracellular space] → 3-Hydroxydesloratadine Glucuronide [cytosol]
   Genes: 1154969.3.849_58.peg

21. beta-glucuronidase reaction product export 3-Hydroxydesloratadine (3OH_DLORte)
   3-Hydroxydesloratadine [cytosol] → 3-Hydroxydesloratadine [extracellular space]

22. transport of D-Glucuronate 3-Hydroxy N-Desethylamiodarone Glucuronide (3-Hydroxy_MDEA_Glc) (M15) (3OH_MDEA_GLCt)
   3-Hydroxy N-Desethylamiodarone Glucuronide (3-Hydroxy_MDEA_Glc) (M15) [extracellular space] → 3-Hydroxy N-Desethylamiodarone Glucuronide (3-Hydroxy_MDEA_Glc) (M15) [cytosol]
   Genes: 1154969.3.849_58.peg

23. beta-glucuronidase reaction product export 3-Hydroxy N-Desethylamiodarone (3-Hydroxy_MDEA) (M8) (3OH_MDEAte)
   3-Hydroxy N-Desethylamiodarone (3-Hydroxy_MDEA) (M8) [cytosol] → 3-Hydroxy N-Desethylamiodarone (3-Hydroxy_MDEA) (M8) [extracellular space]

24. transport of D-Glucuronate 3-Hydroxymorphinan O-Glucuronide (3OH_MXN_GLCt)
   3-Hydroxymorphinan O-Glucuronide [extracellular space] → 3-Hydroxymorphinan O-Glucuronide [cytosol]
   Genes: 1154969.3.849_58.peg

25. beta-glucuronidase reaction product export 3-Hydroxymorphinan (3OH_MXNte)
   3-Hydroxymorphinan [cytosol] → 3-Hydroxymorphinan [extracellular space]

26. transport of D-Glucuronate 4-Dehydroxytempol 1-O-Glucuronide (4DH_TPNO_1GLCt)
   4-Dehydroxytempol 1-O-Glucuronide [extracellular space] → 4-Dehydroxytempol 1-O-Glucuronide [cytosol]
   Genes: 1154969.3.849_58.peg

27. beta-glucuronidase reaction product export 4-Dehydroxytempol (4DH_TPNOte)
   4-Dehydroxytempol [cytosol] → 4-Dehydroxytempol [extracellular space]

28. transport of D-Glucuronate 4-OH-midazolam-glucuronide (4HMDGLUCt)
   4-OH-midazolam-glucuronide [extracellular space] → 4-OH-midazolam-glucuronide [cytosol]
   Genes: 1154969.3.849_58.peg

29. beta-glucuronidase reaction product export 4-OH-midazolam (4OHMDZte)
   4-OH-midazolam [cytosol] → 4-OH-midazolam [extracellular space]

30. transport of D-Glucuronate 4-Hydroxydiclofenac Glucuronide (4OH_DCF_GLCt)
   4-Hydroxydiclofenac Glucuronide [extracellular space] → 4-Hydroxydiclofenac Glucuronide [cytosol]
   Genes: 1154969.3.849_58.peg

31. beta-glucuronidase reaction product export 4-Hydroxydiclofenac (4OH_DCFte)
   4-Hydroxydiclofenac [cytosol] → 4-Hydroxydiclofenac [extracellular space]

32. transport of D-Glucuronate 4-Hydroxybenzyl Ketoprofen Glucuronide (4OH_KP_GLCt)
   4-Hydroxybenzyl Ketoprofen Glucuronide [extracellular space] → 4-Hydroxybenzyl Ketoprofen Glucuronide [cytosol]
   Genes: 1154969.3.849_58.peg

33. beta-glucuronidase reaction product export 4-Hydroxybenzyl Ketoprofen (4OH_KPte)
   4-Hydroxybenzyl Ketoprofen [cytosol] → 4-Hydroxybenzyl Ketoprofen [extracellular space]

34. transport of D-Glucuronate 4-Hydroxy Levamisole Glucuronide (4OH_LEVOLE_GLCt)
   4-Hydroxy Levamisole Glucuronide [extracellular space] → 4-Hydroxy Levamisole Glucuronide [cytosol]
   Genes: 1154969.3.849_58.peg

35. beta-glucuronidase reaction product export 4-Hydroxy Levamisole (M1) (4OH_LEVOLEte)
   4-Hydroxy Levamisole (M1) [cytosol] → 4-Hydroxy Levamisole (M1) [extracellular space]

36. transport of D-Glucuronate 4-Hydroxymethamphetamine Glucuronide (4OH_METH_GLCt)
   4-Hydroxymethamphetamine Glucuronide [extracellular space] → 4-Hydroxymethamphetamine Glucuronide [cytosol]
   Genes: 1154969.3.849_58.peg

37. beta-glucuronidase reaction product export 4-Hydroxymethamphetamine (4OH_METHte)
   4-Hydroxymethamphetamine [cytosol] → 4-Hydroxymethamphetamine [extracellular space]

38. transport of D-Glucuronate 4-Hydroxypropranolol Glucuronide (4OH_PROPL_GLCt)
   4-Hydroxypropranolol Glucuronide [extracellular space] → 4-Hydroxypropranolol Glucuronide [cytosol]
   Genes: 1154969.3.849_58.peg

39. beta-glucuronidase reaction product export 4-Hydroxypropanolol (4OH_PROPLte)
   4-Hydroxypropanolol [cytosol] → 4-Hydroxypropanolol [extracellular space]

40. transport of D-Glucuronate 4-Hydroxy Triazolam Glucuronide (4OH_TRZ_GLCt)
   4-Hydroxy Triazolam Glucuronide [extracellular space] → 4-Hydroxy Triazolam Glucuronide [cytosol]
   Genes: 1154969.3.849_58.peg

41. beta-glucuronidase reaction product export 4-Hydroxytriazolam (4OH_TRZte)
   4-Hydroxytriazolam [cytosol] → 4-Hydroxytriazolam [extracellular space]

42. transport of D-Glucuronate 4-Hydroxyvoriconazole Glucuronide (4OH_VCZ_GLCt)
   4-Hydroxyvoriconazole Glucuronide [extracellular space] → 4-Hydroxyvoriconazole Glucuronide [cytosol]
   Genes: 1154969.3.849_58.peg

43. beta-glucuronidase reaction product export 4-Hydroxyvoriconazole (4OH_VCZte)
   4-Hydroxyvoriconazole [cytosol] → 4-Hydroxyvoriconazole [extracellular space]

44. transport of D-Glucuronate 5-hydroxy-fluvastatin-glucuronide (5OHFVSGLUt)
   5-hydroxy-fluvastatin-glucuronide [extracellular space] → 5-hydroxy-fluvastatin-glucuronide [cytosol]
   Genes: 1154969.3.849_58.peg

45. beta-glucuronidase reaction product export 5-hydroxy-fluvastatin (5OHFVSte)
   5-hydroxy-fluvastatin [cytosol] → 5-hydroxy-fluvastatin [extracellular space]

46. transport of D-Glucuronate 5-Hydroxy-Sulfapyridine-O-Glucuronide (5OH_SULFP_GLCt)
   5-Hydroxy-Sulfapyridine-O-Glucuronide [extracellular space] → 5-Hydroxy-Sulfapyridine-O-Glucuronide [cytosol]
   Genes: 1154969.3.849_58.peg

47. beta-glucuronidase reaction product export 5-Hydroxy-Sulfapyridine (5OH_SULFPte)
   5-Hydroxy-Sulfapyridine [cytosol] → 5-Hydroxy-Sulfapyridine [extracellular space]

48. transport of D-Glucuronate 6-beta-OH-gliclazide-glucuronide (6BHGLZGLCt)
   6-beta-OH-gliclazide-glucuronide [extracellular space] → 6-beta-OH-gliclazide-glucuronide [cytosol]
   Genes: 1154969.3.849_58.peg

49. beta-glucuronidase reaction product export 6-beta-OH-gliclazide (6BHGLZte)
   6-beta-OH-gliclazide [cytosol] → 6-beta-OH-gliclazide [extracellular space]

50. transport of D-Glucuronate 6-hydroxy-fluvastatin-glucuronide (6OHFVSGLUt)
   6-hydroxy-fluvastatin-glucuronide [extracellular space] → 6-hydroxy-fluvastatin-glucuronide [cytosol]
   Genes: 1154969.3.849_58.peg

51. beta-glucuronidase reaction product export 6-hydroxy-fluvastatin (6OHFVSte)
   6-hydroxy-fluvastatin [cytosol] → 6-hydroxy-fluvastatin [extracellular space]

52. Transport of D-Glucuronate (in),7-beta-OH-gliclazide-glucuronide (7BHGLZGLCt)
   7-beta-OH-gliclazide-glucuronide [extracellular space] → 7-beta-OH-gliclazide-glucuronide [cytosol]
   Genes: 1154969.3.849_58.peg

53. beta-glucuronidase reaction product export,7-beta-OH-gliclazide (7BHGLZte)
   7-beta-OH-gliclazide [cytosol] → 7-beta-OH-gliclazide [extracellular space]

54. transport of D-Glucuronate 7-hydroxy-Efavirenz Glucuronide (7OH_EFV_GLCt)
   7-hydroxy-Efavirenz Glucuronide [extracellular space] → 7-hydroxy-Efavirenz Glucuronide [cytosol]
   Genes: 1154969.3.849_58.peg

55. beta-glucuronidase reaction product export 7-hydroxy-Efavirenz (7OH_EFVte)
   7-hydroxy-Efavirenz [cytosol] → 7-hydroxy-Efavirenz [extracellular space]

56. transport of D-Glucuronate 8 14-Dihydroxyefavirenz Glucuronide (814DIOH_EFV_GLCt)
   8,14-Dihydroxyefavirenz Glucuronide [extracellular space] → 8,14-Dihydroxyefavirenz Glucuronide [cytosol]
   Genes: 1154969.3.849_58.peg

57. beta-glucuronidase reaction product export 8 14-Dihydroxyefavirenz (814DIOH_EFVte)
   8,14-Dihydroxyefavirenz [cytosol] → 8,14-Dihydroxyefavirenz [extracellular space]

58. transport of D-Glucuronate 8-hydroxy-Efavirenz Glucuronide (8OH_EFV_GLCt)
   8-hydroxy-Efavirenz Glucuronide [extracellular space] → 8-hydroxy-Efavirenz Glucuronide [cytosol]
   Genes: 1154969.3.849_58.peg

59. beta-glucuronidase reaction product export 8-hydroxy-Efavirenz (8OH_EFVte)
   8-hydroxy-Efavirenz [cytosol] → 8-hydroxy-Efavirenz [extracellular space]

60. Acetaldehyde Reversible Transport (ACALDt)
   Acetaldehyde [extracellular space] ⇌ Acetaldehyde [cytosol]
   MetaNetX MNXR95212

61. N-acetylglucosamine transport via proton symport irreversible (ACGAMt2)
   N-acetyl-D-glucosamine [extracellular space] + proton [extracellular space] → N-acetyl-D-glucosamine [cytosol] + proton [cytosol]

62. N-Acetyl-D-glucosamine transport via PEP:Pyr PTS (ACGApts), EC 2.7.1.69
   N-acetyl-D-glucosamine [extracellular space] + Phosphoenolpyruvate [cytosol] → N-acetyl-D-glucosamine 6-phosphate(2-) [cytosol] + Pyruvate [cytosol]
   Genes: SAG0378_RS0104965 and unknown genes
   MetaNetX MNXR81468

63. transport of D-Glucuronate Acetaminophen glucuronide (ACMPGLUt)
   Acetaminophen glucuronide [extracellular space] → Acetaminophen glucuronide [cytosol]
   Genes: 1154969.3.849_58.peg

64. transport of D-Glucuronate Acetaminophen Glucuronide (ACMP_GLCt)
   Acetaminophen Glucuronide [extracellular space] → Acetaminophen Glucuronide [cytosol]
   Genes: 1154969.3.849_58.peg

65. beta-glucuronidase reaction product export Acetaminophen (ACMPte)
   acetaminophen/ paracetamol [cytosol] → acetaminophen/ paracetamol [extracellular space]

66. N-acetylneuraminic acid uptake via ABC transporter (ACNAMabc)
   N-acetylneuraminate [extracellular space] + ATP [cytosol] + Water [cytosol] → N-acetylneuraminate [cytosol] + ADP [cytosol] + proton [cytosol] + hydrogenphosphate [cytosol]

67. R acetoin diffusion (ACTNdiff)
   (R)-Acetoin [extracellular space] ⇌ (R)-Acetoin [cytosol]

68. transport of D-Glucuronate Acetyl 4-Aminobenzoylglycine Glucuronide (AC_AMN_B_GLY_GLCt)
   Acetyl 4-Aminobenzoylglycine Glucuronide [extracellular space] → Acetyl 4-Aminobenzoylglycine Glucuronide [cytosol]
   Genes: 1154969.3.849_58.peg

69. beta-glucuronidase reaction product export Acetyl 4-Aminobenzoylglycine (AC_AMN_B_GLYte)
   Acetyl 4-Aminobenzoylglycine [cytosol] → Acetyl 4-Aminobenzoylglycine [extracellular space]

70. acetate transporter (ACtr)
   Acetate [extracellular space] ⇌ Acetate [cytosol]

71. Adenosylcobalamin transport via ABC system (ADOCBLabc)
   Adenosylcobalamin [extracellular space] + ATP [cytosol] + Water [cytosol] → Adenosylcobalamin [cytosol] + ADP [cytosol] + proton [cytosol] + hydrogenphosphate [cytosol]
   Genes: 1154969.3.909_58.peg
   MetaNetX MNXR79875

72. L-alanyl-L-aspartate transport via ABC system (ALAASPabc)
   L-alanyl-L-aspartate [extracellular space] + ATP [cytosol] + Water [cytosol] → ADP [cytosol] + L-alanyl-L-aspartate [cytosol] + proton [cytosol] + hydrogenphosphate [cytosol]
   Genes: SAG0378_RS0109650 or (SAG0378_RS0106740 or SAG0378_RS0109640) or (SAG0378_RS0106735 or SAG0378_RS0109645) or (SAG0378_RS0110050 or SAG0378_RS0109630)
   MetaNetX MNXR66728

73. L-alanyl-L-glutamine transport via ABC system (ALAGLNabc)
   L-alanyl-L-glutamine [extracellular space] + ATP [cytosol] + Water [cytosol] → ADP [cytosol] + L-alanyl-L-glutamine [cytosol] + proton [cytosol] + hydrogenphosphate [cytosol]
   Genes: SAG0378_RS0109650 or (SAG0378_RS0106740 or SAG0378_RS0109640) or (SAG0378_RS0106735 or SAG0378_RS0109645) or (SAG0378_RS0109630 or SAG0378_RS0110050)
   MetaNetX MNXR66733

74. L-alanyl-L-glutamate transport via ABC system (ALAGLUabc)
   L-alanyl-L-glutamate [extracellular space] + ATP [cytosol] + Water [cytosol] → ADP [cytosol] + L-alanyl-L-glutamate [cytosol] + proton [cytosol] + hydrogenphosphate [cytosol]
   Genes: SAG0378_RS0109650 or (SAG0378_RS0106740 or SAG0378_RS0109640) or (SAG0378_RS0109645 or SAG0378_RS0106735) or (SAG0378_RS0109630 or SAG0378_RS0110050)
   MetaNetX MNXR27782

75. L-alanylglycine transport via ABC system (ALAGLYabc)
   L-alanylglycine [extracellular space] + ATP [cytosol] + Water [cytosol] → ADP [cytosol] + L-alanylglycine [cytosol] + proton [cytosol] + hydrogenphosphate [cytosol]
   Genes: SAG0378_RS0109650 or (SAG0378_RS0106740 or SAG0378_RS0109640) or (SAG0378_RS0109645 or SAG0378_RS0106735) or (SAG0378_RS0109630 or SAG0378_RS0110050)
   MetaNetX MNXR66734

76. L-alanyl-L-histidine transport via ABC system (ALAHISabc)
   L-alanyl-L-histidine [extracellular space] + ATP [cytosol] + Water [cytosol] → ADP [cytosol] + L-alanyl-L-histidine [cytosol] + proton [cytosol] + hydrogenphosphate [cytosol]
   Genes: SAG0378_RS0109650 or (SAG0378_RS0106740 or SAG0378_RS0109640) or (SAG0378_RS0109645 or SAG0378_RS0106735) or (SAG0378_RS0110050 or SAG0378_RS0109630)
   MetaNetX MNXR66735

77. L-alanyl-L-leucine transport via ABC system (ALALEUabc)
   L-alanyl-L-leucine [extracellular space] + ATP [cytosol] + Water [cytosol] → ADP [cytosol] + L-alanyl-L-leucine [cytosol] + proton [cytosol] + hydrogenphosphate [cytosol]
   Genes: SAG0378_RS0109650 or (SAG0378_RS0109640 or SAG0378_RS0106740) or (SAG0378_RS0109645 or SAG0378_RS0106735) or (SAG0378_RS0109630 or SAG0378_RS0110050)
   MetaNetX MNXR66736

78. L-alanyl-L-threonine transport via ABC system (ALATHRabc)
   L-alanyl-L-threonine [extracellular space] + ATP [cytosol] + Water [cytosol] → ADP [cytosol] + L-alanyl-L-threonine [cytosol] + proton [cytosol] + hydrogenphosphate [cytosol]
   Genes: SAG0378_RS0109650 or (SAG0378_RS0106740 or SAG0378_RS0109640) or (SAG0378_RS0106735 or SAG0378_RS0109645) or (SAG0378_RS0109630 or SAG0378_RS0110050)
   MetaNetX MNXR79909

79. L-Alanine Reversible Transport via Proton Symport (ALAt2r)
   L-alanine [extracellular space] + proton [extracellular space] ⇌ L-alanine [cytosol] + proton [cytosol]
   MetaNetX MNXR95704

80. transport of D-Glucuronate 4-Hydroxyalprazolam Glucuronide (ALPZ_4OH_GLCt)
   4-Hydroxyalprazolam Glucuronide [extracellular space] → 4-Hydroxyalprazolam Glucuronide [cytosol]
   Genes: 1154969.3.849_58.peg

81. beta-glucuronidase reaction product export 4-Hydroxyalprazolam (ALPZ_4OHte)
   4-Hydroxyalprazolam [cytosol] → 4-Hydroxyalprazolam [extracellular space]

82. transport of D-Glucuronate Alpha-Hydroxyalprazolam Glucuronide (ALPZ_AOH_GLCt)
   Alpha-Hydroxyalprazolam Glucuronide [extracellular space] → Alpha-Hydroxyalprazolam Glucuronide [cytosol]
   Genes: 1154969.3.849_58.peg

83. beta-glucuronidase reaction product export Alpha-Hydroxyalprazolam (ALPZ_AOHte)
   Alpha-Hydroxyalprazolam [cytosol] → Alpha-Hydroxyalprazolam [extracellular space]

84. transport of D-Glucuronate Desmethylalfentanil Glucuronide (AM14 Glucuronide) (AM14_GLCt)
   Desmethylalfentanil Glucuronide (AM14 Glucuronide) [extracellular space] → Desmethylalfentanil Glucuronide (AM14 Glucuronide) [cytosol]
   Genes: 1154969.3.849_58.peg

85. beta-glucuronidase reaction product export Desmethylalfentanil (AM14) (AM14te)
   Desmethylalfentanil (AM14) [cytosol] → Desmethylalfentanil (AM14) [extracellular space]

86. beta-glucuronidase reaction product export AM1c (cyclosporine) (AM1CCSte)
   AM1c (cyclosporine) [cytosol] → AM1c (cyclosporine) [extracellular space]

87. transport of D-Glucuronate AM1c-glucuronide (cyclosporine) (AM1CGLCt)
   AM1c-glucuronide (cyclosporine) [extracellular space] → AM1c-glucuronide (cyclosporine) [cytosol]
   Genes: 1154969.3.849_58.peg

88. transport of D-Glucuronate N-(4-Hydroxyphenyl)Propanamide Glucuronide (AM5 Glucuronide) (AM5_GLCt)
   N-(4-Hydroxyphenyl)Propanamide Glucuronide (AM5 Glucuronide) [extracellular space] → N-(4-Hydroxyphenyl)Propanamide Glucuronide (AM5 Glucuronide) [cytosol]
   Genes: 1154969.3.849_58.peg

89. beta-glucuronidase reaction product export N-(4-Hydroxyphenyl)Propanamide (AM5) (AM5te)
   N-(4-Hydroxyphenyl)Propanamide (AM5) [cytosol] → N-(4-Hydroxyphenyl)Propanamide (AM5) [extracellular space]

90. transport of D-Glucuronate Desmethylnoralfentanil Glucuronide (AM6 Glucuronide) (AM6_GLCt)
   Desmethylnoralfentanil Glucuronide (AM6 Glucuronide) [extracellular space] → Desmethylnoralfentanil Glucuronide (AM6 Glucuronide) [cytosol]
   Genes: 1154969.3.849_58.peg

91. beta-glucuronidase reaction product export Desmethylnoralfentanil (AM6) (AM6te)
   Desmethylnoralfentanil (AM6) [cytosol] → Desmethylnoralfentanil (AM6) [extracellular space]

92. transport of D-Glucuronate Carboxylamiodarone Glucuronide (M19) (AMIO_C_GLCt)
   Carboxylamiodarone Glucuronide (M19) [extracellular space] → Carboxylamiodarone Glucuronide (M19) [cytosol]
   Genes: 1154969.3.849_58.peg

93. beta-glucuronidase reaction product export Carboxylamiodarone (M12) (AMIO_Cte)
   Carboxylamiodarone (M12) [cytosol] → Carboxylamiodarone (M12) [extracellular space]

94. transport of D-Glucuronate Amiodarone Glucuronide (M16) (AMIO_GLCt)
   Amiodarone Glucuronide (M16) [extracellular space] → Amiodarone Glucuronide (M16) [cytosol]
   Genes: 1154969.3.849_58.peg

95. beta-glucuronidase reaction product export Amiodarone (AMIOte)
   Amiodarone [cytosol] → Amiodarone [extracellular space]

96. transport of D-Glucuronate Amantadine M6 Glucuronide (AMNTD_M6_GLCt)
   Amantadine M6 Glucuronide [extracellular space] → Amantadine M6 Glucuronide [cytosol]
   Genes: 1154969.3.849_58.peg

97. beta-glucuronidase reaction product export Oxidation Product Of M3 M6 (AMNTD_M6te)
   Oxidation Product Of M3 M6 [cytosol] → Oxidation Product Of M3 M6 [extracellular space]

98. transport of D-Glucuronate 4-Aminobenzoylglycine Glucuronide (AMN_B_GLY_GLCt)
   4-Aminobenzoylglycine Glucuronide [extracellular space] → 4-Aminobenzoylglycine Glucuronide [cytosol]
   Genes: 1154969.3.849_58.peg

99. beta-glucuronidase reaction product export 4-Aminobenzoylglycine (AMN_B_GLYte)
   4-Aminobenzoylglycine [cytosol] → 4-Aminobenzoylglycine [extracellular space]

100. arbutin transport via PEP:Pyr PTS (ARBTpts)
   Arbutin [extracellular space] + Phosphoenolpyruvate [cytosol] → Arbutin 6-phosphate [cytosol] + Pyruvate [cytosol]
   Genes: unknown gene and (SAG0378_RS0108835 or SAG0378_RS0104810) and SAG0378_RS0104965 and (SAG0378_RS0108835 or SAG0378_RS0104810) and (SAG0378_RS0108835 or SAG0378_RS0104810)
   MetaNetX MNXR27756

101. L-arabinose transport via ABC system (ARBabc), EC 3.6.3.17
   L-arabinose [extracellular space] + ATP [cytosol] + Water [cytosol] → ADP [cytosol] + L-arabinose [cytosol] + proton [cytosol] + hydrogenphosphate [cytosol]
   Genes: SAG0378_RS0101820
   MetaNetX MNXR774

102. L arginine transport in via proton symport (ARGt2)
   L-arginine [extracellular space] + proton [extracellular space] → L-arginine [cytosol] + proton [cytosol]
   MetaNetX MNXR786

103. Y+Lat2 Utilized Transport (r1667)
   L-arginine [extracellular space] + Ornithine [cytosol] ⇌ L-arginine [cytosol] + Ornithine [extracellular space]
   Genes: 1154969.3.702.peg or 1154969.3.765.peg
   MetaNetX MNXR30738

104. arsenobetaine transport in via ABC system (ARSENBabc)
   Arsenobetaine [extracellular space] + ATP [cytosol] + Water [cytosol] → ADP [cytosol] + Arsenobetaine [cytosol] + proton [cytosol] + hydrogenphosphate [cytosol]
   Genes: SAG0378_RS0108140 and SAG0378_RS0108135 and SAG0378_RS0108135
   MetaNetX MNXR79898

105. arsenobetaine transport in via proton symport (ARSENBt2)
   Arsenobetaine [extracellular space] + proton [extracellular space] ⇌ Arsenobetaine [cytosol] + proton [cytosol]
   Genes: SAG0378_RS0102680
   MetaNetX MNXR79899

106. L-asparagine reversible transport via proton symport (ASNt2r)
   L-asparagine [extracellular space] + proton [extracellular space] ⇌ L-asparagine [cytosol] + proton [cytosol]
   MetaNetX MNXR849

107. L-aspartate reversible transport via proton symport (ASPt2r)
   L-aspartate [extracellular space] + proton [extracellular space] ⇌ L-aspartate [cytosol] + proton [cytosol]
   MetaNetX MNXR873

108. beta-glucuronidase reaction product export atorvastatin-acid (ATVACIDte)
   atorvastatin-acid [cytosol] → atorvastatin-acid [extracellular space]

109. transport of D-Glucuronate atorvastatin-acyl-glucuronide / G2 (ATVACYLGLUCt)
   atorvastatin-acyl-glucuronide / G2 [extracellular space] → atorvastatin-acyl-glucuronide / G2 [cytosol]
   Genes: 1154969.3.849_58.peg

110. transport of D-Glucuronate atorvastatin-ether-glucuronide -G1 (ATVETHGLUCt)
   atorvastatin-ether-glucuronide -G1 [extracellular space] → atorvastatin-ether-glucuronide -G1 [cytosol]
   Genes: 1154969.3.849_58.peg

111. transport of D-Glucuronate atorvastatin-lactone-ether-glucuronide / G3 (ATVLACGLUCt)
   atorvastatin-lactone-ether-glucuronide / G3 [extracellular space] → atorvastatin-lactone-ether-glucuronide / G3 [cytosol]
   Genes: 1154969.3.849_58.peg

112. beta-glucuronidase reaction product export atorvastatin-lactone (ATVLACte)
   atorvastatin-lactone [cytosol] → atorvastatin-lactone [extracellular space]

113. transport of D-Glucuronate Bis-(P-Hydroxy-Phenyl)-Pyridyl-2-Methane Glucuronide (BHPM_GLCt)
   Bis-(P-Hydroxy-Phenyl)-Pyridyl-2-Methane Glucuronide [extracellular space] → Bis-(P-Hydroxy-Phenyl)-Pyridyl-2-Methane Glucuronide [cytosol]
   Genes: 1154969.3.849_58.peg

114. beta-glucuronidase reaction product export (Bis-(P-Hydroxyphenyl)-Pyridyl-2-Methane (BHPMte)
   (Bis-(P-Hydroxyphenyl)-Pyridyl-2-Methane [cytosol] → (Bis-(P-Hydroxyphenyl)-Pyridyl-2-Methane [extracellular space]

115. beta-glucuronidase reaction product export BILR 355 (BILR_355te)
   BILR 355 [cytosol] → BILR 355 [extracellular space]

116. transport of D-Glucuronate BILR M10 (BILR_M10t)
   BILR M10 [extracellular space] → BILR M10 [cytosol]
   Genes: 1154969.3.849_58.peg

117. transport of D-Glucuronate BILR M12 (BILR_M12t)
   BILR M12 [extracellular space] → BILR M12 [cytosol]
   Genes: 1154969.3.849_58.peg

118. beta-glucuronidase reaction product export BILR M14 (BILR_M14te)
   BILR M14 [cytosol] → BILR M14 [extracellular space]

119. transport of D-Glucuronate BILR M15 (BILR_M15t)
   BILR M15 [extracellular space] → BILR M15 [cytosol]
   Genes: 1154969.3.849_58.peg

120. transport of D-Glucuronate BILR M16 (BILR_M16t)
   BILR M16 [extracellular space] → BILR M16 [cytosol]
   Genes: 1154969.3.849_58.peg

121. beta-glucuronidase reaction product export BILR M7 (BILR_M7te)
   BILR M7 [cytosol] → BILR M7 [extracellular space]

122. transport of D-Glucuronate Bosentan Glucuronide (BSN_GLCt)
   Bosentan Glucuronide [extracellular space] → Bosentan Glucuronide [cytosol]
   Genes: 1154969.3.849_58.peg

123. beta-glucuronidase reaction product export Bosentan (BSNte)
   Bosentan [cytosol] → Bosentan [extracellular space]

124. Biotin transport via ABC system (BTNabc)
   ATP [cytosol] + Biotin [extracellular space] + Water [cytosol] → ADP [cytosol] + Biotin [cytosol] + proton [cytosol] + hydrogenphosphate [cytosol]
   Genes: 1154969.3.194_16.peg
   MetaNetX MNXR27598

125. transport of D-Glucuronate Benzoic acid glucuronide (BZ_GLCt)
   Benzoic Acid Glucuronide [extracellular space] → Benzoic Acid Glucuronide [cytosol]
   Genes: 1154969.3.849_58.peg

126. beta-glucuronidase reaction product export Benzoate (BZte)
   benzoate [cytosol] → benzoate [extracellular space]

127. Transport of D-Glucuronate (in),S-carboxy ibuprofen glucuronide (CARIBUPGLU_St)
   S-carboxy ibuprofen glucuronide [extracellular space] → S-carboxy ibuprofen glucuronide [cytosol]
   Genes: 1154969.3.849_58.peg

128. beta-glucuronidase reaction product export,S-carboxy ibuprofen (CARIBUP_Ste)
   S-carboxy ibuprofen [cytosol] → S-carboxy ibuprofen [extracellular space]

129. Calcium transport via proton antiport, irreversible (CAt4i)
   calcium(2+) [extracellular space] + proton [cytosol] → calcium(2+) [cytosol] + proton [extracellular space]
   MetaNetX MNXR1036

130. transport of D-Glucuronate Carbamazepine Glucuronide (CBZ_GLCt)
   Carbamazepine Glucuronide [extracellular space] → Carbamazepine Glucuronide [cytosol]
   Genes: 1154969.3.849_58.peg

131. beta-glucuronidase reaction product export Carbamazepine (CBZte)
   Carbamazepine [cytosol] → Carbamazepine [extracellular space]

132. transport of D-Glucuronate CD6168 Glucuronide (CD6168_GLCt)
   CD6168 Glucuronide [extracellular space] → CD6168 Glucuronide [cytosol]
   Genes: 1154969.3.849_58.peg

133. beta-glucuronidase reaction product export CD6168 (CD6168te)
   CD6168 [cytosol] → CD6168 [extracellular space]

134. cellobiose transport via PEPPyr PTS (CELBpts)
   cellobiose [extracellular space] + Phosphoenolpyruvate [cytosol] → 6-Phospho-beta-D-glucosyl-(1,4)-D-glucose [cytosol] + Pyruvate [cytosol]
   Genes: (SAG0378_RS0109065 and SAG0378_RS0109055) or SAG0378_RS0109060
   MetaNetX MNXR66727

135. L-cysteinylglycine transport via ABC system (CGLYabc)
   ATP [cytosol] + L-cysteinylglycine [extracellular space] + Water [cytosol] → ADP [cytosol] + L-cysteinylglycine [cytosol] + proton [cytosol] + hydrogenphosphate [cytosol]
   Genes: SAG0378_RS0109650 or (SAG0378_RS0106740 or SAG0378_RS0109640) or (SAG0378_RS0109645 or SAG0378_RS0106735) or (SAG0378_RS0110050 or SAG0378_RS0109630)
   MetaNetX MNXR1130

136. transport of D-Glucuronate Chloramphenicol 3-Glucuronide (CHLPHNCL_GLCt)
   Chloramphenicol 3-Glucuronide [extracellular space] → Chloramphenicol 3-Glucuronide [cytosol]
   Genes: 1154969.3.849_58.peg

137. choline transport via ABC system (CHLabc)
   ATP [cytosol] + Choline [extracellular space] + Water [cytosol] → ADP [cytosol] + Choline [cytosol] + proton [cytosol] + hydrogenphosphate [cytosol]
   Genes: SAG0378_RS0100685 and SAG0378_RS0100700 and SAG0378_RS0100695 and SAG0378_RS0100690
   MetaNetX MNXR1145

138. Choline ABC transport (CHOLabc)
   ATP [cytosol] + Choline sulfate [extracellular space] + Water [cytosol] → ADP [cytosol] + Choline sulfate [cytosol] + proton [cytosol] + hydrogenphosphate [cytosol]
   Genes: SAG0378_RS0100695 and SAG0378_RS0100690 and SAG0378_RS0100685 and SAG0378_RS0100700
   MetaNetX MNXR1157

139. transport of D-Glucuronate Carboxycelecoxib Glucuronide (CLCXB_C_GLCt)
   Carboxycelecoxib Glucuronide [extracellular space] → Carboxycelecoxib Glucuronide [cytosol]
   Genes: 1154969.3.849_58.peg

140. beta-glucuronidase reaction product export Carboxycelecoxib (CLCXB_Cte)
   Carboxycelecoxib [cytosol] → Carboxycelecoxib [extracellular space]

141. transport of D-Glucuronate Celecoxib Glucuronide (CLCXB_GLCt)
   Celecoxib Glucuronide [extracellular space] → Celecoxib Glucuronide [cytosol]
   Genes: 1154969.3.849_58.peg

142. beta-glucuronidase reaction product export Celecoxib (CLCXBte)
   Celecoxib [cytosol] → Celecoxib [extracellular space]

143. beta-glucuronidase reaction product export Clopidogrel Carboxylic Acid (CLOBI_Cte)
   Clopidogrel Carboxylic Acid [cytosol] → Clopidogrel Carboxylic Acid [extracellular space]

144. transport of D-Glucuronate Clopidogrel Acyl-Beta-D-Glucuronide (CLOBI_GLCt)
   Clopidogrel Acyl-Beta-D-Glucuronide [extracellular space] → Clopidogrel Acyl-Beta-D-Glucuronide [cytosol]
   Genes: 1154969.3.849_58.peg

145. CO2 Transporter via Diffusion (CO2t)
   Carbon dioxide [extracellular space] ⇌ Carbon dioxide [cytosol]
   MetaNetX MNXR96810

146. cobalt transport in/out via permease (no H+) (COBALTt5)
   Co2+ [cytosol] ⇌ Co2+ [extracellular space]
   Genes: SAG0378_RS0107620 or SAG0378_RS0100935 or SAG0378_RS0105230
   MetaNetX MNXR82021

147. L-carnitine transport via ABC system (CRNabc)
   ATP [cytosol] + L-Carnitine [extracellular space] + Water [cytosol] → ADP [cytosol] + L-Carnitine [cytosol] + proton [cytosol] + hydrogenphosphate [cytosol]
   Genes: SAG0378_RS0100700 and SAG0378_RS0100685 and SAG0378_RS0100695 and SAG0378_RS0100690
   MetaNetX MNXR93923

148. beta-glucuronidase reaction product export cerivastatin-M1 (CRVSM1te)
   cerivastatin-M1 [cytosol] → cerivastatin-M1 [extracellular space]

149. beta-glucuronidase reaction product export cerivastatin-M23 (CRVSM23te)
   cerivastatin-M23 [cytosol] → cerivastatin-M23 [extracellular space]

150. Crotono-betaine ABC transport (CTBTabc)
   ATP [cytosol] + crotonobetaine [extracellular space] + Water [cytosol] → ADP [cytosol] + crotonobetaine [cytosol] + proton [cytosol] + hydrogenphosphate [cytosol]
   Genes: SAG0378_RS0108140 and SAG0378_RS0108135 and SAG0378_RS0108135
   MetaNetX MNXR1315

151. transport of D-Glucuronate cerivastatin-M1-glucuronide (CVM1GLUCt)
   cerivastatin-M1-glucuronide [extracellular space] → cerivastatin-M1-glucuronide [cytosol]
   Genes: 1154969.3.849_58.peg

152. transport of D-Glucuronate cerivastatin-M23-glucuronide (CVM23GLUCt)
   cerivastatin-M23-glucuronide [extracellular space] → cerivastatin-M23-glucuronide [cytosol]
   Genes: 1154969.3.849_58.peg

153. L-cysteine transport via ABC system (CYSabc), EC 3.6.3.21
   ATP [cytosol] + L-cysteine [extracellular space] + Water [cytosol] → ADP [cytosol] + L-cysteine [cytosol] + proton [cytosol] + hydrogenphosphate [cytosol]
   Genes: 1154969.3.1433_19.peg or 1154969.3.1742_19.peg or 1154969.3.1743_20.peg
   MetaNetX MNXR1366

154. transport of D-Glucuronate Deaminated Amiodarone Glucuronide (M14) (DAA_GLCt)
   Deaminated Amiodarone Glucuronide (M14) [extracellular space] → Deaminated Amiodarone Glucuronide (M14) [cytosol]
   Genes: 1154969.3.849_58.peg

155. beta-glucuronidase reaction product export Deaminated Amiodarone (M5) (DAAte)
   Deaminated Amiodarone (M5) [cytosol] → Deaminated Amiodarone (M5) [extracellular space]

156. diacetyl transport out via proton antiport (DACTt3)
   Diacetyl [cytosol] + proton [extracellular space] → Diacetyl [extracellular space] + proton [cytosol]

157. M-diaminopimelic acid ABC transport (DAPabc)
   meso-2,6-Diaminoheptanedioate [extracellular space] + ATP [cytosol] + Water [cytosol] → meso-2,6-Diaminoheptanedioate [cytosol] + ADP [cytosol] + proton [cytosol] + hydrogenphosphate [cytosol]
   MetaNetX MNXR1433

158. transport of D-Glucuronate Diclofenac Acyl Glucuronide (DCF_GLCt)
   Diclofenac Acyl Glucuronide [extracellular space] → Diclofenac Acyl Glucuronide [cytosol]
   Genes: 1154969.3.849_58.peg

159. beta-glucuronidase reaction product export Diclofenac (DCFte)
   Diclofenac [cytosol] → Diclofenac [extracellular space]

160. transport of D-Glucuronate Di-N-Desethylamiodarone Glucuronide Conjugate (DDEA_Glc) (DDEA_GLCt)
   Di-N-Desethylamiodarone Glucuronide Conjugate (DDEA_Glc) [extracellular space] → Di-N-Desethylamiodarone Glucuronide Conjugate (DDEA_Glc) [cytosol]
   Genes: 1154969.3.849_58.peg